De Novo Triacylglycerol Biosynthesis TG(18:3(6Z,9Z,12Z)/18:2(9Z,12Z)/22:6(4Z,7Z,10Z,13Z,16Z,19Z)) (SMP0156965)

Organism: Bos taurus
Category: Metabolite Pathway / Metabolic
Propagated by homology from SMP0024599

Description:
A triglyceride (TG, triacylglycerol, TAG, or triacylglyceride) is an ester derived from glycerol and three fatty acids. Triglycerides are the main constituents of body fat in humans and other animals, as well as vegetable fat. They are also present in the blood to enable the bidirectional transference of adipose fat and blood glucose from the liver, and are a major component of human skin oils. (Wikipedia) De novo biosynthesis of triglycerides is also known as the phosphatidic acid pathway, and it is mainly associated with the liver and adipose tissue. All membrane-localized enzymes are coloured dark green in the image. First, dihydroxyacetone phosphate (or glycerone phosphate) from glycolysis is used by the cytosolic enzyme glycerol-3-phosphate dehydrogenase [NAD(+)] to synthesize sn-glycerol 3-phosphate. Second, the mitochondrial outer membrane enzyme glycerol-3-phosphate acyltransferase esterifies an acyl-group to the sn-1 position of sn-glycerol 3-phosphate to form 1-acyl-sn-glycerol 3-phosphate (lysophosphatidic acid or LPA). The next three steps are localized to the endoplasmic reticulum membrane. The enzyme 1-acyl-sn-glycerol-3-phosphate acyltransferase converts LPA into phosphatidic acid (1,2-diacyl-sn-glycerol 3-phosphate) by esterifying an acyl-group to the sn-2 position of the glycerol backbone. Next, magnesium-dependent phosphatidate phosphatase catalyzes the conversion of phosphatidic acid into diacylglycerol. Last, the enzyme diacylglycerol O-acyltransferase synthesizes triacylglycerol from diacylglycerol and a fatty acyl-CoA.

Proteins:
Glycerol-3-phosphate dehydrogenase [NAD(+)], cytoplasmic (GPD1, Q5EA88)

Metabolites:
Coenzyme A; DG(18:3(6Z,9Z,12Z)/18:2(9Z,12Z)/0:0); Dihydroxyacetone phosphate; Docosahexaenoyl-CoA; Glycerol 3-phosphate; Hydrogen Ion; Linoleoyl-CoA; LysoPA(18:3(6Z,9Z,12Z)/0:0); NAD; NADH; PA(18:3(6Z,9Z,12Z)/18:2(9Z,12Z)); Phosphate; TG(18:3(6Z,9Z,12Z)/18:2(9Z,12Z)/22:6(4Z,7Z,10Z,13Z,16Z,19Z)); Water; γ-Linolenoyl-CoA

Reactions among these elements:
1. Dihydroxyacetone phosphate + NADH => Glycerol 3-phosphate + NAD; enzyme: Glycerol-3-phosphate dehydrogenase [NAD(+)], cytoplasmic (GPD1)
2. γ-Linolenoyl-CoA + Glycerol 3-phosphate => Coenzyme A + LysoPA(18:3(6Z,9Z,12Z)/0:0); enzyme: Glycerol-3-phosphate acyltransferase (GNPAT)
3. LysoPA(18:3(6Z,9Z,12Z)/0:0) + Linoleoyl-CoA => Coenzyme A + PA(18:3(6Z,9Z,12Z)/18:2(9Z,12Z)); enzyme: 1-Acyl-sn-glycerol-3-phosphate acyltransferase
4. PA(18:3(6Z,9Z,12Z)/18:2(9Z,12Z)) + Water => DG(18:3(6Z,9Z,12Z)/18:2(9Z,12Z)/0:0) + Phosphate; enzyme: Phosphatidate phosphatase
5. DG(18:3(6Z,9Z,12Z)/18:2(9Z,12Z)/0:0) + Docosahexaenoyl-CoA => TG(18:3(6Z,9Z,12Z)/18:2(9Z,12Z)/22:6(4Z,7Z,10Z,13Z,16Z,19Z)) + Coenzyme A; enzyme: Diacylglycerol O-acyltransferase

References:
PMID 16305752, PMID 16276094, PMID 11860120, PMID 19393038, PMID 11827942, PMID 12077321